Cardiolipin Biosynthesis CL(i-15:0/i-15:0/i-15:0/a-21:0) (SMP0566662, PW599906)

Organism: Bos taurus
Category: Metabolite Pathway / Metabolic
Propagated by homology from SMP0436313

Reactions among these elements:
1. Dihydroxyacetone phosphate + NADH => Glycerol 3-phosphate + NAD; enzyme: Glycerol-3-phosphate dehydrogenase [NAD(+)], cytoplasmic (GPD1)
2. Isopentadecanoyl-CoA + Glycerol 3-phosphate => Coenzyme A + LysoPA(i-15:0/0:0); enzyme: Glycerol-3-phosphate acyltransferase

Proteins:
Glycerol-3-phosphate dehydrogenase [NAD(+)], cytoplasmic (GPD1, Q5EA88); Glycerol-3-phosphate dehydrogenase [NAD(+)], cytoplasmic (GPD1, Q2HJE6); Phosphatidate cytidylyltransferase 2 (CDS2, A0JNC1); CDP-diacylglycerol--glycerol-3-phosphate 3-phosphatidyltransferase, mitochondrial (PGS1, Q2KJ28); Glycerol-3-phosphate acyltransferase; 1-Acyl-sn-glycerol-3-phosphate acyltransferase epsilon; Phosphatidylglycerophosphatase and protein-tyrosine phosphatase 1; Cardiolipin synthase

Genes in the diagram:
GPAM, AGPAT4, PTPMT1, CRLS1

Metabolites:
CDP-DG(i-15:0/a-21:0); CDP-DG(i-15:0/i-15:0); Coenzyme A; Cytidine monophosphate; Cytidine triphosphate; Dihydroxyacetone phosphate; Glycerol 3-phosphate; Hydrogen Ion; Isopentadecanoyl-CoA; LysoPA(i-15:0/0:0); NAD; NADH; PA(i-15:0/i-15:0); PG(16:0/16:0); Phosphate; Pyrophosphate; Water

Description:
Cardiolipin (CL) is an important component of the inner mitochondrial membrane where it constitutes about 20% of the total lipid composition. It is essential for the optimal function of numerous enzymes that are involved in mitochondrial energy metabolism (Wikipedia). Cardiolipin biosynthesis occurs mainly in the mitochondria, but there also exists an alternative synthesis route for CDP-diacylglycerol that takes place in the endoplasmic reticulum. This second route may supplement this pathway. All membrane-localized enzymes are coloured dark green in the image. First, dihydroxyacetone phosphate (or glycerone phosphate) from glycolysis is used by the cytosolic enzyme glycerol-3-phosphate dehydrogenase [NAD(+)] to synthesize sn-glycerol 3-phosphate. Second, the mitochondrial outer membrane enzyme glycerol-3-phosphate acyltransferase esterifies an acyl-group to the sn-1 position of sn-glycerol 3-phosphate to form 1-acyl-sn-glycerol 3-phosphate (lysophosphatidic acid or LPA). Third, the enzyme 1-acyl-sn-glycerol-3-phosphate acyltransferase converts LPA into phosphatidic acid (PA or 1,2-diacyl-sn-glycerol 3-phosphate) by esterifying an acyl-group to the sn-2 position of the glycerol backbone. PA is then transferred to the inner mitochondrial membrane to continue cardiolipin synthesis. Fourth, magnesium-dependent phosphatidate cytidylyltransferase catalyzes the conversion of PA into CDP-diacylglycerol. Fifth, CDP-diacylglycerol--glycerol-3-phosphate 3-phosphatidyltransferase synthesizes phosphatidylglycerophosphate (PGP). Sixth, phosphatidylglycerophosphatase and protein-tyrosine phosphatase dephosphorylates PGP to form phosphatidylglycerol (PG). Last, cardiolipin synthase catalyzes the synthesis of cardiolipin by transferring a phosphatidyl group from a second CDP-diacylglycerol to PG. It requires a divalent metal cation cofactor.

References:
PMID 16305752, PMID 16276094, PMID 19393038